One subsystem of Path2Models BMID000000141125, a genome-scale metabolic model of Haliscomenobacter hydrossis (strain ATCC 27775 / DSM 1100 / LMG 10767 / O): 4 reactions and 2 genes.
The model assigns no subsystems; reactions are grouped by the KEGG pathway of their KEGG reaction, so a group may be only a fragment of its pathway. Arrows are two-way because the pipeline did not curate directions.

reaction | equation | compartment | EC | gene rule | PMID
protein N6-(octanoyl)lysine:sulfur sulfurtransferase | 2 5'-deoxyadenosine + 2 L-methionine zwitterion + a [lipoyl-carrier protein] N6-lipoyl-L-lysine ⇌ 2 S-adenosyl-L-methionine + Protein N6-(octanoyl)lysine + 2 a sulfur acceptor | intracellular | 2.8.1.8 | Halhy_1892 | -
octanoyl-[acp]:protein N6-octanoyltransferase | apoprotein + octanoyl-[acyl-carrier protein] ⇌ Protein N6-(octanoyl)lysine + holo-[acyl-carrier protein] | intracellular | 2.3.1.181 | Halhy_6372 | -
lipoyl-[acp]:protein N6-lipoyltransferase | holo-[acyl-carrier protein] + a [lipoyl-carrier protein] N6-lipoyl-L-lysine ⇌ Lipoyl-[acp] + apoprotein | intracellular | 2.3.1.181 | Halhy_6372 | -
octanoyl-[acp]:sulfur sulfurtransferase | 2 5'-deoxyadenosine + 2 L-methionine zwitterion + Lipoyl-[acp] ⇌ 2 S-adenosyl-L-methionine + 2 a sulfur acceptor + octanoyl-[acyl-carrier protein] | intracellular | 2.8.1.8 | Halhy_1892 | -

Subsystem: Lipoic acid metabolism